# Nicotinate and nicotinamide metabolism - Brucella abortus bv. 6 870
KEGG pathway babr00760
Organism: Brucella abortus bv. 6 870 (Prokaryotes > Bacteria > Alphaproteobacteria > Brucella)
Projected from a reference pathway through KEGG orthologs, so not all of it need apply to this organism.
Class: Metabolism > Metabolism of cofactors and vitamins

## Reactions
  Nicotinate D-ribonucleotide <=> Deamino-NAD+. ATP + Nicotinate D-ribonucleotide <=> Diphosphate + Deamino-NAD+ (R03005, EC 2.7.7.18). Catalysed by nicotinate-nucleotide adenylyltransferase: nadD (DO74_100).
  Deamino-NAD+ => NAD+. ATP + Deamino-NAD+ + Ammonia <=> AMP + Diphosphate + NAD+ (R00189, EC 6.3.1.5). Catalysed by NAD+ synthase: nadE (DO74_870).
  Succinate semialdehyde => Succinate. Succinate semialdehyde + NAD+ + H2O <=> Succinate + NADH + H+ (R00713, EC 1.2.1.16). Catalysed by succinate-semialdehyde dehydrogenase / glutarate-semialdehyde dehydrogenase: DO74_2093, DO74_2576, DO74_278.
  Succinate semialdehyde => Succinate. Succinate semialdehyde + NADP+ + H2O <=> Succinate + NADPH + H+ (R00714, EC 1.2.1.16, 1.2.1.79). Catalysed by succinate-semialdehyde dehydrogenase / glutarate-semialdehyde dehydrogenase: DO74_2093, DO74_2576, DO74_278.
  Nicotinate D-ribonucleotide <=> Nicotinate. Nicotinate D-ribonucleotide + Diphosphate + ADP + Orthophosphate <=> Nicotinate + 5-Phospho-alpha-D-ribose 1-diphosphate + ATP + H2O + H+ (R01724, EC 6.3.4.21). Catalysed by nicotinate phosphoribosyltransferase: pncB (DO74_1752).
  Nicotinate D-ribonucleotide => Nicotinate D-ribonucleoside. Nicotinate D-ribonucleotide + H2O <=> Nicotinate D-ribonucleoside + Orthophosphate (R03346, EC 3.1.3.5). Catalysed by 5'/3'-nucleotidase: surE (DO74_993).
  Deamino-NAD+ => Nicotinate D-ribonucleotide. Deamino-NAD+ + H2O <=> AMP + Nicotinate D-ribonucleotide (R03004, EC 3.6.1.22, 3.6.1.9). Catalysed by NAD+ diphosphatase: DO74_1825; nucleoside triphosphate diphosphatase: DO74_817.
  Nicotinamide => Nicotinate. Nicotinamide + H2O <=> Nicotinate + Ammonia (R01268, EC 3.5.1.19). Catalysed by nicotinamidase/pyrazinamidase: DO74_443.
  NAD+ => Nicotinamide D-ribonucleotide. NAD+ + H2O <=> AMP + Nicotinamide D-ribonucleotide (R00103, EC 3.6.1.22, 3.6.1.9). Catalysed by NAD+ diphosphatase: DO74_1825; nucleoside triphosphate diphosphatase: DO74_817.
  Nicotinamide D-ribonucleotide <=> NAD+. ATP + Nicotinamide D-ribonucleotide <=> Diphosphate + NAD+ (R00137, EC 2.7.7.18). Catalysed by nicotinate-nucleotide adenylyltransferase: nadD.
  NAD+ => NADP+. ATP + NAD+ <=> ADP + NADP+ (R00104, EC 2.7.1.23). Catalysed by NAD+ kinase: DO74_946.
  NAD+ <=> NADP+. NADPH + NAD+ + H+ <=> NADP+ + NADH + H+ (R13176, EC 7.1.1.1). Catalysed by proton-translocating NAD(P)+ transhydrogenase subunit alpha: DO74_2675, DO74_2676; proton-translocating NAD(P)+ transhydrogenase subunit beta: pntB (DO74_2677).
  Nicotinamide D-ribonucleotide => Nicotinate D-ribonucleotide. Nicotinamide D-ribonucleotide + H2O <=> Nicotinate D-ribonucleotide + Ammonia (R02322, EC 3.5.1.42). Catalysed by nicotinamide-nucleotide amidase: cinA (DO74_762).
  Nicotinamide D-ribonucleotide => Nicotinamide-beta-riboside. Nicotinamide D-ribonucleotide + H2O <=> Nicotinamide-beta-riboside + Orthophosphate (R02323, EC 3.1.3.5). Catalysed by 5'/3'-nucleotidase: surE.
